Pathway: Phenylalanine, tyrosine and tryptophan biosynthesis - Pandoraea pnomenusa
KEGG pathway prb00400
Organism: Pandoraea pnomenusa (Prokaryotes > Bacteria > Betaproteobacteria > Pandoraea)
Genes are placed on KEGG's reference pathway by orthology. The organism may not use every step.
Class: Metabolism > Amino acid metabolism

Tryptophan biosynthesis, chorismate => tryptophan (module M00023, complete in this genome)
(1) Chorismate => Anthranilate. Chorismate + Ammonia <=> Anthranilate + Pyruvate + H2O (R00985, EC 4.1.3.27). Catalysed by anthranilate synthase component I: X636_08010; anthranilate synthase component II: X636_08050. Alternatively: Chorismate + L-Glutamine <=> Anthranilate + Pyruvate + L-Glutamate (R00986, EC 4.1.3.27). Catalysed by anthranilate synthase component I: X636_08010; anthranilate synthase component II: X636_08050.
(2) Anthranilate <=> N-(5-Phospho-D-ribosyl)anthranilate. N-(5-Phospho-D-ribosyl)anthranilate + Diphosphate <=> Anthranilate + 5-Phospho-alpha-D-ribose 1-diphosphate (R01073, EC 2.4.2.18). Catalysed by anthranilate phosphoribosyltransferase: X636_08055.
(3) N-(5-Phospho-D-ribosyl)anthranilate <=> 1-(2-Carboxyphenylamino)-1-deoxy-D-ribulose 5-phosphate (R03509, EC 5.3.1.24). Catalysed by phosphoribosylanthranilate isomerase: X636_19940.
(4) 1-(2-Carboxyphenylamino)-1-deoxy-D-ribulose 5-phosphate <=> Indoleglycerol phosphate. 1-(2-Carboxyphenylamino)-1-deoxy-D-ribulose 5-phosphate <=> Indoleglycerol phosphate + CO2 + H2O (R03508, EC 4.1.1.48). Catalysed by indole-3-glycerol phosphate synthase: trpC (X636_08060).
(5) Indoleglycerol phosphate <=> L-Tryptophan. L-Serine + Indoleglycerol phosphate <=> L-Tryptophan + D-Glyceraldehyde 3-phosphate + H2O (R02722, EC 4.2.1.20). Catalysed by tryptophan synthase alpha chain: X636_19955; tryptophan synthase beta chain: X636_19945.

Phenylalanine biosynthesis, chorismate => phenylpyruvate => phenylalanine (module M00024, complete in this genome)
(1) Chorismate <=> Prephenate (R01715, EC 5.4.99.5). Catalysed by chorismate mutase: X636_16935; chorismate mutase / prephenate dehydratase: X636_16655.
(2) Prephenate => Phenylpyruvate. Prephenate <=> Phenylpyruvate + H2O + CO2 (R01373, EC 4.2.1.51, 4.2.1.91). Catalysed by cyclohexadienyl dehydratase: X636_09805; chorismate mutase / prephenate dehydratase: X636_16655.
(3) Phenylpyruvate <=> L-Phenylalanine. L-Phenylalanine + 2-Oxoglutarate <=> Phenylpyruvate + L-Glutamate (R00694, EC 2.6.1.57, 2.6.1.9). Catalysed by histidinol-phosphate aminotransferase: X636_08650, X636_19990; aromatic-amino-acid transaminase: X636_09110, X636_13925, X636_19325.

Tyrosine biosynthesis, chorismate => HPP => tyrosine (module M00025, complete in this genome)
(1) Chorismate <=> Prephenate. Reaction R01715 (X636_16935, X636_16655), as in step 1 of module M00024.
(2) Prephenate <=> 3-(4-Hydroxyphenyl)pyruvate. Prephenate + NAD+ <=> 3-(4-Hydroxyphenyl)pyruvate + CO2 + NADH + H+ (R01728, EC 1.3.1.12). Catalysed by prephenate dehydrogenase: X636_16660.
(3) 3-(4-Hydroxyphenyl)pyruvate <=> L-Tyrosine. L-Tyrosine + 2-Oxoglutarate <=> 3-(4-Hydroxyphenyl)pyruvate + L-Glutamate (R00734, EC 2.6.1.57, 2.6.1.9). Catalysed by histidinol-phosphate aminotransferase: X636_08650, X636_19990; aromatic-amino-acid transaminase: X636_09110, X636_13925, X636_19325.

Shikimate pathway, phosphoenolpyruvate + erythrose-4P => chorismate (module M00022, partly present)
(1) Phosphoenolpyruvate + D-Erythrose 4-phosphate => 2-Dehydro-3-deoxy-D-arabino-heptonate 7-phosphate. Phosphoenolpyruvate + D-Erythrose 4-phosphate + H2O <=> 2-Dehydro-3-deoxy-D-arabino-heptonate 7-phosphate + Orthophosphate (R01826, EC 2.5.1.54). Catalysed by 3-deoxy-7-phosphoheptulonate synthase: X636_05545.
(2) 2-Dehydro-3-deoxy-D-arabino-heptonate 7-phosphate => 3-Dehydroquinate. 2-Dehydro-3-deoxy-D-arabino-heptonate 7-phosphate <=> 3-Dehydroquinate + Orthophosphate (R03083, EC 4.2.3.4). Catalysed by 3-dehydroquinate synthase: X636_08810.
(3) 3-Dehydroquinate <=> 3-Dehydroshikimate. 3-Dehydroquinate <=> 3-Dehydroshikimate + H2O (R03084, EC 4.2.1.10). Catalysed by 3-dehydroquinate dehydratase II: X636_25015.
(4) 3-Dehydroshikimate <=> Shikimate. Shikimate + NADP+ <=> 3-Dehydroshikimate + NADPH + H+ (R02413, EC 1.1.1.25). Catalysed by shikimate dehydrogenase: X636_07245.
(5) Shikimate => Shikimate 3-phosphate. Reaction R02412. No gene is listed for this step.
(6) Shikimate 3-phosphate <=> 5-O-(1-Carboxyvinyl)-3-phosphoshikimate. Phosphoenolpyruvate + Shikimate 3-phosphate <=> Orthophosphate + 5-O-(1-Carboxyvinyl)-3-phosphoshikimate (R03460, EC 2.5.1.19). Catalysed by 3-phosphoshikimate 1-carboxyvinyltransferase: X636_16665.
(7) 5-O-(1-Carboxyvinyl)-3-phosphoshikimate => Chorismate. 5-O-(1-Carboxyvinyl)-3-phosphoshikimate <=> Chorismate + Orthophosphate (R01714, EC 4.2.3.5). Catalysed by chorismate synthase: X636_00490.

Further reactions
  Prephenate => L-Arogenate. Oxaloacetate + L-Arogenate <=> L-Aspartate + Prephenate (R01731, EC 2.6.1.57). Catalysed by aromatic-amino-acid transaminase: X636_09110, X636_13925, X636_19325.
  L-Arogenate => L-Phenylalanine. L-Arogenate <=> L-Phenylalanine + H2O + CO2 (R00691, EC 4.2.1.51, 4.2.1.91). Catalysed by cyclohexadienyl dehydratase: X636_09805; chorismate mutase / prephenate dehydratase: X636_16655.
  Indoleglycerol phosphate <=> Indole. Indoleglycerol phosphate <=> Indole + D-Glyceraldehyde 3-phosphate (R02340, EC 4.2.1.20). Catalysed by tryptophan synthase alpha chain: X636_19955; tryptophan synthase beta chain: X636_19945.
  Indole => L-Tryptophan. L-Serine + Indole <=> L-Tryptophan + H2O (R00674, EC 4.2.1.20). Catalysed by tryptophan synthase alpha chain: X636_19955; tryptophan synthase beta chain: X636_19945.
  L-Phenylalanine => L-Tyrosine. Tetrahydrobiopterin + L-Phenylalanine + Oxygen <=> Dihydrobiopterin + L-Tyrosine + H2O (R01795, EC 1.14.16.1). Catalysed by phenylalanine-4-hydroxylase: X636_10485.

Modules complete in this genome
  Tryptophan biosynthesis, chorismate => tryptophan (M00023)
  Phenylalanine biosynthesis, chorismate => phenylpyruvate => phenylalanine (M00024)
  Tyrosine biosynthesis, chorismate => HPP => tyrosine (M00025)
